Sulfur cycle - Methanosarcina barkeri MS
KEGG pathway mby01320
Organism: Methanosarcina barkeri MS (Prokaryotes > Archaea > Methanobacteriota > Methanosarcina)
The steps and any description are KEGG's general ones. This genome's genes are matched to them by orthology.
Class: Pathway map

## Reactions
- 3'-Phosphoadenylyl sulfate => Sulfite. Thioredoxin + 3'-Phosphoadenylyl sulfate <=> Thioredoxin disulfide + Sulfite + Adenosine 3',5'-bisphosphate (R02021, EC 1.8.4.8). Catalysed by phosphoadenosine phosphosulfate reductase: MSBRM_1793, MSBRM_3124.
- Hydrogen sulfide => L-Cysteine. O-Acetyl-L-serine + Hydrogen sulfide <=> L-Cysteine + Acetate (R00897, EC 2.5.1.47). Catalysed by cysteine synthase: MSBRM_1251.

## Modules complete in this genome
- Cysteine biosynthesis, serine => cysteine (M00021)
